SRR9222076.asm1 (Gibbons-Lab/2021_microbiome_course_data): Purine metabolism (De novo)
Organism: an organism or community that the file does not name
3 reactions and 3 genes.
The model file names no subsystems; reactions are grouped by the subsystem or pathway that their identifiers have in BiGG, VMH, KEGG or MetaCyc, so a group may be only a fragment of its pathway.

1. Phosphoribosylamine---glycine ligase, EC 6.3.4.13
   ATP + Glycine + 5-Phospho-beta-D-ribosylamine <=> ADP + N1-(5-Phospho-D-ribosyl)glycinamide + H+ + Phosphate  (cytosol)
   Genes: k141_117_71
   KEGG R04144; MetaNetX MNXR103139

2. Phosphoribosylformylglycinamidine cyclo-ligase, EC 6.3.3.1
   ATP + 2-(Formamido)-N1-(5-phospho-D-ribosyl)acetamidine => ADP + 5-amino-1-(5-phospho-D-ribosyl)imidazole + Phosphate + H+  (cytosol)
   Genes: k141_117_69
   Rhea 23032, 23033; MetaNetX MNXR138720

3. Phosphoribosylaminoimidazole carboxylase  ATP dependent
   5-amino-1-(5-phospho-D-ribosyl)imidazole + ATP + CO2 + H2O => 5-amino-1-(5-phospho-D-ribosyl)imidazole-4-carboxylate + ADP + 2 H+ + Phosphate  (cytosol)
   Genes: k141_117_67
   MetaNetX MNXR95643